AGORA 1.03 Cellulosilyticum lentocellum DSM 5427: Purine catabolism
Organism: Cellulosilyticum lentocellum DSM 5427
10 reactions and 9 genes.

- 5-amino-1-(5-phospho-D-ribosyl)imidazole-4-carboxylate + H+ -> 5-amino-1-(5-phospho-D-ribosyl)imidazole + CO2 in the cytosol. 5aizc decarboxylase, encoded by (g.2732.peg.3504 and (g.2732.peg.3589 or g.2732.peg.544)) or g.2732.peg.3504 or (g.2732.peg.544 or g.2732.peg.3589).
- Adenosine + H2O + H+ -> Inosine + Ammonium in the cytosol. Adenosine Deaminase (EC 3.5.4.4), encoded by g.2732.peg.2787.
- Inosine + phosphate <-> Hypoxanthine + alpha-D-Ribose 1-phosphate in the cytosol. Purine-Nucleoside Phosphorylase (Inosine) (EC 2.4.2.1, 2.4.2.15), encoded by g.2732.peg.3444.
- Deoxyinosine + phosphate <-> 2-Deoxy-D-ribose 1-phosphate + Hypoxanthine in the cytosol. Purine-Nucleoside Phosphorylase (Deoxyinosine) (EC 2.4.2.1, 2.4.2.4), encoded by g.2732.peg.3444.
- 2-deoxyadenosine + phosphate <-> 2-Deoxy-D-ribose 1-phosphate + Adenine in the cytosol. Purine-Nucleoside Phosphorylase (Deoxyadenosine) (EC 2.4.2.1), encoded by g.2732.peg.3444.
- Deoxyguanosine + phosphate <-> 2-Deoxy-D-ribose 1-phosphate + Guanine in the cytosol. Purine-Nucleoside Phosphorylase (Deoxyguanosine) (EC 2.4.2.1, 2.4.2.4), encoded by g.2732.peg.3444.
- Guanine + H2O + H+ -> Ammonium + Xanthine in the cytosol. Guanine Deaminase (EC 3.5.4.3), encoded by g.2732.peg.2787.
- 5-Phospho-alpha-D-ribose 1-diphosphate + Xanthine -> Diphosphate + Xanthosine 5-phosphate in the cytosol. xanthine phosphoribosyltransferase (EC 2.4.2.22, 2.4.2.8), encoded by (g.2732.peg.1633 or g.2732.peg.2774) or g.2732.peg.644.
- Guanosine + phosphate <-> Guanine + alpha-D-Ribose 1-phosphate in the cytosol. Purine-Nucleoside Phosphorylase (Guanosine) (EC 2.4.2.1, 2.4.2.15), encoded by g.2732.peg.3444.
- Adenosine + H2O -> Adenine + D-ribose in the cytosol. adenosine hydrolase (EC 3.2.2.1, 3.2.2.7, 3.2.2.8), encoded by g.2732.peg.196.

Genes: g.2732.peg.3504, g.2732.peg.3589, g.2732.peg.544, g.2732.peg.2787, g.2732.peg.196, g.2732.peg.3444, g.2732.peg.1633, g.2732.peg.2774, g.2732.peg.644